# Cardiolipin Biosynthesis CL(10:0/i-15:0/18:0/a-25:0) (SMP0604513)

Organism: Rattus norvegicus
Category: Metabolite Pathway / Metabolic
Propagated by homology from SMP0181436

## Description
Cardiolipin (CL) is an important component of the inner mitochondrial membrane where it constitutes about 20% of the total lipid composition. It is essential for the optimal function of numerous enzymes that are involved in mitochondrial energy metabolism (Wikipedia). Cardiolipin biosynthesis occurs mainly in the mitochondria, but there also exists an alternative synthesis route for CDP-diacylglycerol that takes place in the endoplasmic reticulum. This second route may supplement this pathway. All membrane-localized enzymes are coloured dark green in the image. First, dihydroxyacetone phosphate (or glycerone phosphate) from glycolysis is used by the cytosolic enzyme glycerol-3-phosphate dehydrogenase [NAD(+)] to synthesize sn-glycerol 3-phosphate. Second, the mitochondrial outer membrane enzyme glycerol-3-phosphate acyltransferase esterifies an acyl-group to the sn-1 position of sn-glycerol 3-phosphate to form 1-acyl-sn-glycerol 3-phosphate (lysophosphatidic acid or LPA). Third, the enzyme 1-acyl-sn-glycerol-3-phosphate acyltransferase converts LPA into phosphatidic acid (PA or 1,2-diacyl-sn-glycerol 3-phosphate) by esterifying an acyl-group to the sn-2 position of the glycerol backbone. PA is then transferred to the inner mitochondrial membrane to continue cardiolipin synthesis. Fourth, magnesium-dependent phosphatidate cytidylyltransferase catalyzes the conversion of PA into CDP-diacylglycerol. Fifth, CDP-diacylglycerol--glycerol-3-phosphate 3-phosphatidyltransferase synthesizes phosphatidylglycerophosphate (PGP). Sixth, phosphatidylglycerophosphatase and protein-tyrosine phosphatase dephosphorylates PGP to form phosphatidylglycerol (PG). Last, cardiolipin synthase catalyzes the synthesis of cardiolipin by transferring a phosphatidyl group from a second CDP-diacylglycerol to PG. It requires a divalent metal cation cofactor.

## References
PMID 15057822, PMID 22673903, PMID 15489334, PMID 15632090